Cardiolipin Biosynthesis CL(i-13:0/i-15:0/i-19:0/i-14:0) (SMP0058105, PW059030)

Organism: Homo sapiens
Category: Disease

Summary:
Cardiolipin (CL) is an important component of the inner mitochondrial membrane where it constitutes about 20% of the total lipid composition. It is essential for the optimal function of numerous enzymes that are involved in mitochondrial energy metabolism. (Wikipedia) Cardiolipin biosynthesis occurs mainly in the mitochondria, but there also exists an alternative synthesis route for CDP-diacylglycerol that takes place in the endoplasmic reticulum. This second route may supplement this pathway. All membrane-localized enzymes are coloured dark green in the image. First, dihydroxyacetone phosphate (or glycerone phosphate) from glycolysis is used by the cytosolic enzyme glycerol-3-phosphate dehydrogenase [NAD(+)] to synthesize sn-glycerol 3-phosphate. Second, the mitochondrial outer membrane enzyme glycerol-3-phosphate acyltransferase esterifies an acyl-group to the sn-1 position of sn-glycerol 3-phosphate to form 1-acyl-sn-glycerol 3-phosphate (lysophosphatidic acid or LPA). Third, the enzyme 1-acyl-sn-glycerol-3-phosphate acyltransferase converts LPA into phosphatidic acid (PA or 1,2-diacyl-sn-glycerol 3-phosphate) by esterifying an acyl-group to the sn-2 position of the glycerol backbone. PA is then transferred to the inner mitochondrial membrane to continue cardiolipin synthesis. Fourth, magnesium-dependent phosphatidate cytidylyltransferase catalyzes the conversion of PA into CDP-diacylglycerol. Fifth, CDP-diacylglycerol--glycerol-3-phosphate 3-phosphatidyltransferase synthesizes phosphatidylglycerophosphate (PGP). Sixth, phosphatidylglycerophosphatase and protein-tyrosine phosphatase dephosphorylates PGP to form phosphatidylglycerol (PG). Last, cardiolipin synthase catalyzes the synthesis of cardiolipin by transferring a phosphatidyl group from a second CDP-diacylglycerol to PG. It requires a divalent metal cation cofactor. Newly synthesized cardiolipins undergo remodeling, a process carried out by the enzyme tafazzin. A mutated tafazzin gene disrupts this post-synthetic remodeling and causes Barth syndrome (BTHS), an X-linked human disease (PMID: 16973164). BTHS patients seem to lack acyl specificity and consequently, many potential cardiolipin species can exist (PMID: 16226238).

Reactions:
1. NADH + Dihydroxyacetone phosphate + Hydrogen Ion => NAD + Glycerol 3-phosphate; catalysed by Glycerol-3-phosphate dehydrogenase [NAD(+)], cytoplasmic (GPD1)
2. Isotridecanoyl-CoA + Glycerol 3-phosphate => Coenzyme A + LPA(i-13:0/0:0); catalysed by Glycerol-3-phosphate acyltransferase 1, mitochondrial (GPAM)
3. LPA(i-13:0/0:0) + Isopentadecanoyl-CoA => Coenzyme A + PA(i-13:0/i-15:0); catalysed by 1-acyl-sn-glycerol-3-phosphate acyltransferase epsilon (AGPAT5)
4. PA(i-13:0/i-15:0) + Cytidine triphosphate => CDP-DG(i-13:0/i-15:0) + Pyrophosphate; catalysed by Phosphatidate cytidylyltransferase 2 (CDS2); EC 2.7.7.41
5. CDP-DG(i-13:0/i-15:0) + Glycerol 3-phosphate => Cytidine monophosphate + PGP(i-13:0/i-15:0); catalysed by CDP-diacylglycerol--glycerol-3-phosphate 3-phosphatidyltransferase, mitochondrial (PGS1); EC 2.7.8.5
6. Water + PGP(i-13:0/i-15:0) => PG(i-13:0/i-15:0) + Phosphate; catalysed by Phosphatidylglycerophosphatase and protein-tyrosine phosphatase 1 (PTPMT1)
7. PG(i-13:0/i-15:0) + CDP-DG(i-19:0/i-14:0) => Cytidine monophosphate + CL(i-13:0/i-15:0/i-19:0/i-14:0); catalysed by Cardiolipin synthase (CRLS1)

Linked pathways:
Glycolysis via Dihydroxyacetone phosphate

Proteins:
Phosphatidate cytidylyltransferase 2 (CDS2, O95674); Cardiolipin synthase (CRLS1, Q9UJA2); CDP-diacylglycerol--glycerol-3-phosphate 3-phosphatidyltransferase, mitochondrial (PGS1, Q32NB8); Glycerol-3-phosphate acyltransferase 1, mitochondrial (GPAM, Q9HCL2); Glycerol-3-phosphate dehydrogenase [NAD(+)], cytoplasmic (GPD1, P21695); Phosphatidylglycerophosphatase and protein-tyrosine phosphatase 1 (PTPMT1, Q8WUK0); 1-acyl-sn-glycerol-3-phosphate acyltransferase epsilon (AGPAT5, Q9NUQ2)

Metabolites:
CDP-DG(i-13:0/i-15:0); CDP-DG(i-19:0/i-14:0); CL(i-13:0/i-15:0/i-19:0/i-14:0); Coenzyme A; Cytidine monophosphate; Cytidine triphosphate; Dihydroxyacetone phosphate; Glycerol 3-phosphate; Hydrogen Ion; Isopentadecanoyl-CoA; Isotridecanoyl-CoA; LPA(i-13:0/0:0); NAD; NADH; PA(i-13:0/i-15:0); PG(i-13:0/i-15:0); PGP(i-13:0/i-15:0); Phosphate; Pyrophosphate; Water

References:
PMID 16678169, PMID 21173190, PMID 22409430, PMID 18238778, PMID 16460752, PMID 24549054, PMID 7772607, PMID 14702039, PMID 17974005